One subsystem of SRR9220193.asm1 (Gibbons-Lab/2021_microbiome_course_data), a genome-scale metabolic model of an organism or community that the file does not name: 7 reactions and 12 genes.
The model file names no subsystems; reactions are grouped by the subsystem or pathway that their identifiers have in BiGG, VMH, KEGG or MetaCyc, so a group may be only a fragment of its pathway.

1. Aminoacetone:oxygen oxidoreductase(deaminating)(flavin-containing), EC 1.4.3.21, 1.4.3.4, 1.4.3.6
   Aminoacetone + H2O + O2 => Hydrogen peroxide + Methylglyoxal + Ammonium  (cytosol)

2. Aldose reductase (methylglyoxal), EC 1.1.1.-
   H+ + Methylglyoxal + NADPH => Acetol cytosol + NADP+  (cytosol)
   Genes: k141_181_8 or k141_186_13 or k141_29_24 or k141_49_117 or k141_60_30 or k141_67_25 or k141_73_10

3. D-Lactaldehyde:NAD+ 1-oxidoreductase, EC 1.1.1.78, 1.1.1.79
   H+ + Methylglyoxal + NADH => D-Lactaldehyde + NAD+  (cytosol)
   Genes: k141_50_13 or k141_60_30 or k141_67_25

4. Lacaldehyde reductase (R-propane-1,2-diol forming), EC 1.1.1.77
   H+ + D-Lactaldehyde + NADH <=> (R)-Propane-1,2-diol + NAD+  (cytosol)
   Genes: k141_67_25

5. Lactoylglutathione lyase, EC 4.4.1.5
   Reduced glutathione + Methylglyoxal => (R)-S-Lactoylglutathione  (cytosol)
   Genes: k141_118_17 or k141_86_32

6. Hydroxyacylglutathione hydrolase, EC 3.1.2.6
   H2O + (R)-S-Lactoylglutathione => Reduced glutathione + H+ + D-Lactate  (cytosol)
   Genes: k141_180_24

7. Methylglyoxal synthase, EC 4.2.3.3
   Dihydroxyacetone phosphate => Methylglyoxal + Phosphate  (cytosol)
   Genes: k141_112_2 (can also be spontaneous)

Genes: k141_181_8, k141_186_13, k141_29_24, k141_49_117, k141_60_30, k141_67_25, k141_73_10, k141_180_24, k141_50_13, k141_118_17, k141_86_32, k141_112_2

Subsystem: Methylglyoxal Metabolism